A KEGG organism pathway
Organism: Microbacterium sp. Clip185 (Prokaryotes > Bacteria > Actinomycetota > Microbacterium)
The steps and any description are KEGG's general ones. This genome's genes are matched to them by orthology.
Only part of this genome's gene assignments is listed here.

Reactions
- GTP => 2,5-Diamino-6-(5-phospho-D-ribosylamino)pyrimidin-4(3H)-one. GTP + 4 H2O <=> Formate + 2,5-Diamino-6-(5-phospho-D-ribosylamino)pyrimidin-4(3H)-one + 2 Orthophosphate (R00425, EC 3.5.4.25). Catalysed by 3,4-dihydroxy 2-butanone 4-phosphate synthase / GTP cyclohydrolase II: ribA (PQV94_03900).
- 2,5-Diamino-6-(5-phospho-D-ribosylamino)pyrimidin-4(3H)-one => 5-Amino-6-(5'-phosphoribosylamino)uracil. 2,5-Diamino-6-(5-phospho-D-ribosylamino)pyrimidin-4(3H)-one + H2O <=> 5-Amino-6-(5'-phosphoribosylamino)uracil + Ammonia (R03459, EC 3.5.4.26). Catalysed by diaminohydroxyphosphoribosylaminopyrimidine deaminase / 5-amino-6-(5-phosphoribosylamino)uracil reductase: ribD (PQV94_03910).
- 5-Amino-6-(5'-phosphoribosylamino)uracil => 5-Amino-6-(5'-phospho-D-ribitylamino)uracil. 5-Amino-6-(5'-phospho-D-ribitylamino)uracil + NADP+ <=> 5-Amino-6-(5'-phosphoribosylamino)uracil + NADPH + H+ (R03458, EC 1.1.1.193). Catalysed by diaminohydroxyphosphoribosylaminopyrimidine deaminase / 5-amino-6-(5-phosphoribosylamino)uracil reductase: ribD.
- D-Ribulose 5-phosphate => L-3,4-Dihydroxybutan-2-one 4-phosphate. D-Ribulose 5-phosphate <=> L-3,4-Dihydroxybutan-2-one 4-phosphate + Formate (R07281, EC 4.1.99.12). Catalysed by 3,4-dihydroxy 2-butanone 4-phosphate synthase / GTP cyclohydrolase II: ribA.
- 5-Amino-6-(1-D-ribitylamino)uracil + L-3,4-Dihydroxybutan-2-one 4-phosphate => 6,7-Dimethyl-8-(D-ribityl)lumazine. 5-Amino-6-(1-D-ribitylamino)uracil + L-3,4-Dihydroxybutan-2-one 4-phosphate <=> 6,7-Dimethyl-8-(D-ribityl)lumazine + 2 H2O + Orthophosphate (R04457, EC 2.5.1.78). Catalysed by 6,7-dimethyl-8-ribityllumazine synthase: ribH (PQV94_03895).

This pathway is Riboflavin metabolism - Microbacterium sp. Clip185.
KEGG pathway mcli00740
Class: Metabolism > Metabolism of cofactors and vitamins
